888050.3 (emmamglass/ProbioticsAndWomensHealth): Glycolysis / Gluconeogenesis
Organism: Schaalia cardiffensis F0333
26 reactions and 33 genes.
The model file names no subsystems; reactions are grouped by the subsystem or pathway that their identifiers have in BiGG, VMH, KEGG or MetaCyc, so a group may be only a fragment of its pathway.
Gene identifiers with a prefix, such as amy:ADJ76_08410, appear to be sequence matches in KEGG and can belong to other species.

- Glucose-1-phosphate ⇌ D-glucose-6-phosphate in the cytosol. Phosphoglucomutase (EC 5.4.2.2, 5.4.2.5), encoded by amy:ADJ76_08410 or salx:SALLE_v1c03860.
- D-glucose-6-phosphate ⇌ beta-D-Glucose 6-phosphate in the cytosol. Glucose-6-Phosphate Isomerase (EC 5.1.3.15, 5.3.1.9), encoded by soo:FBF35_08275 or vei:Veis_4222.
- beta-D-Glucose 6-phosphate ⇌ D-fructose-6-phosphate in the cytosol. Glucose-6-Phosphate Isomerase (EC 5.3.1.9), encoded by soo:FBF35_08275 or vei:Veis_4222.
- ATP + beta-D-Glucose ⇌ ADP + H+ + beta-D-Glucose 6-phosphate in the cytosol. Glucokinase (EC 2.7.1.1, 2.7.1.2), encoded by soo:FBF35_02125.
- NAD + Dihydrolipoamide-E ⇌ Enzyme N6-(lipoyl)lysine + NADH + H+ in the cytosol. Enzyme N6-(Dihydrolipoyl)Lysine:Nad+ Oxidoreductase; Dihydrolipoyl Dehydrogenase (EC 1.8.1.4), encoded by soo:FBF35_05065 or soo:FBF35_02260 or nao:Y958_07900.
- 3-Phosphoglycerate ⇌ 2-Phospho-D-glycerate in the cytosol. 2-Phospho-D-glycerate 2,3-phosphomutase (EC 5.4.2.1, 5.4.2.11, 5.4.2.12), encoded by cmh:VO01_07790 or cpau:EHF44_03295 or ard:AXF14_05705.
- 2-Phospho-D-glycerate ⇌ H2O + Phosphoenolpyruvate in the cytosol. 14-3-2-protein (EC 4.2.1.11), encoded by soo:FBF35_08140.
- ADP + Phosphoenolpyruvate + H+ ⇌ ATP + Pyruvate in the cytosol. ATP:pyruvate 2-O-phosphotransferase (EC 2.7.1.40), encoded by soo:FBF35_05625.
- Pyruvate + TPP + H+ → CO2 + 2-Hydroxyethyl-ThPP in the cytosol. pyruvate dehydrogenase E1 component alpha subunit (EC 1.2.4.1, 2.2.1.6, 4.1.1.1), encoded by soo:FBF35_06850 or soo:FBF35_06855 or soo:FBF35_04795.
- Lipoamide + 2-Hydroxyethyl-ThPP ⇌ TPP + S-Acetyldihydrolipoamide in the cytosol. 2-(alpha-Hydroxyethyl)thiamine diphosphate:lipoamide (EC 1.2.4.1), encoded by soo:FBF35_04795.
- Dihydrolipoamide + Acetyl-CoA ⇌ S-Acetyldihydrolipoamide + CoA in the cytosol. DIHYDLIPACETRANS-RXN (EC 2.3.1.12), encoded by amy:ADJ76_05915.
- CoA + Pyruvate + 2 Oxidizedferredoxin ⇌ CO2 + Acetyl-CoA + H+ + 2 Reducedferredoxin in the cytosol. pyruvate synthase (EC 1.2.7.-, 1.2.7.1), encoded by air:NCTC12972_00899 or air:NCTC12972_00898 or air:NCTC12972_00900.
- L-Lactate + NAD ⇌ NADH + Pyruvate + H+ in the cytosol. (S)-Lactate:NAD+ oxidoreductase (EC 1.1.1.27), encoded by soo:FBF35_06645.
- Oxaloacetate + GTP ⇌ CO2 + GDP + Phosphoenolpyruvate in the cytosol. Gtp:Oxaloacetate Carboxy-Lyase (Adding Gtp;Phosphoenolpyruvate-Forming) (EC 4.1.1.32), encoded by dco:SAMEA4475696_0476 or amy:ADJ76_08670.
- ATP + 3-Phosphoglycerate ⇌ 1,3-Bisphospho-D-glycerate + ADP in the cytosol. 3-PGK (EC 2.7.2.3), encoded by amy:ADJ76_03000 or dsd:GD606_04755.
- NAD + Phosphate + Glyceraldehyde3-phosphate ⇌ NADH + H+ + 1,3-Bisphospho-D-glycerate in the cytosol. 3-phosphoglyceraldehyde dehydrogenase (EC 1.2.1.12, 1.2.1.59), encoded by actp:B6G06_04710.
- D-Glucose ⇌ beta-D-Glucose in the cytosol. Aldose 1-epimerase (EC 5.1.3.3), encoded by soo:FBF35_04045.
- Protein N-pros-phosphohistidine + ALPHA-D-GLUCOSE ⇌ Protein histidine + 6-O-phosphonato-alpha-D-glucopyranose in the cytosol. Protein-N(pai)-phosphohistidine:sugar N(pai)-phosphotransferase (EC 2.7.1.69), encoded by rop:ROP_12550.
- Salicin + Protein N-pros-phosphohistidine ⇌ Salicin-6P + Protein histidine in the cytosol. Protein-N(pai)-phosphohistidine:sugar N(pai)-phosphotransferase (EC 2.7.1.69), encoded by rop:ROP_12550.
- Ursin + Protein N-pros-phosphohistidine ⇌ Arbutin-6P + Protein histidine in the cytosol. Protein-N(pai)-phosphohistidine:sugar N(pai)-phosphotransferase (EC 2.7.1.69), encoded by rop:ROP_12550.
- 6-O-phosphonato-alpha-D-glucopyranose ⇌ 6-O-phosphonato-beta-D-fructofuranose in the cytosol. RXN-6182 (EC 5.3.1.9), encoded by soo:FBF35_08275 or vei:Veis_4222.
- ATP + 6-O-phosphonato-beta-D-fructofuranose ⇌ ADP + H+ + 1,6-di-O-phosphonato-beta-D-fructofuranose in the cytosol. 6-phosphofructokinase (EC 2.7.1.11), encoded by tez:BKM78_10280 or amy:ADJ76_00810.
- 1,6-di-O-phosphonato-beta-D-fructofuranose ⇌ Glycerone-phosphate + Glyceraldehyde3-phosphate in the cytosol. 1,6-Diphosphofructose aldolase (EC 4.1.2.13), encoded by actt:DDD63_10415.
- Glyceraldehyde3-phosphate ⇌ Glycerone-phosphate in the cytosol. Triosephosphate Isomerase (EC 5.3.1.1), encoded by air:NCTC12972_00877 or vbl:L21SP4_00391.
- ATP + ALPHA-D-GLUCOSE ⇌ ADP + H+ + 6-O-phosphonato-alpha-D-glucopyranose in the cytosol. ATP:alpha-D-glucose 6-phosphotransferase (EC 2.7.1.1, 2.7.1.2), encoded by soo:FBF35_02125.
- Oxaloacetate + ITP → CO2 + Phosphoenolpyruvate + IDP in the cytosol. Itp:Oxaloacetate Carboxy-Lyase (Adding Itp; Phosphoenolpyruvate-Forming) (EC 4.1.1.32), encoded by dco:SAMEA4475696_0476 or amy:ADJ76_08670.

Genes: amy:ADJ76_05915, soo:FBF35_06850, soo:FBF35_06855, soo:FBF35_04795, amy:ADJ76_08410, salx:SALLE_v1c03860, soo:FBF35_05065, soo:FBF35_02260, nao:Y958_07900, cmh:VO01_07790, cpau:EHF44_03295, ard:AXF14_05705, soo:FBF35_08140, amy:ADJ76_03000, dsd:GD606_04755, air:NCTC12972_00877, vbl:L21SP4_00391, air:NCTC12972_00899, air:NCTC12972_00898, air:NCTC12972_00900, soo:FBF35_04045, tez:BKM78_10280, amy:ADJ76_00810, soo:FBF35_05625, actt:DDD63_10415, soo:FBF35_08275, vei:Veis_4222, rop:ROP_12550, actp:B6G06_04710, dco:SAMEA4475696_0476, amy:ADJ76_08670, soo:FBF35_06645, soo:FBF35_02125